model_with_databases_subs (diCenzo-Lab/011_2023_Soybean_FBA): Pantothenate and CoA biosynthesis rn01100 Metabolic pathways rn01240 Biosynthesis of cofactors MODULE M00120 Coenzyme A biosynthesis, pantothenate => CoA M00914 Coenzyme A biosynthesis, archaea, 2-oxoisovalerate => 4-phosphopantoate => CoA
Organism: an organism or community that the file does not name
6 reactions and 26 genes.

- Leave_4-P-PANTOTHENATE + Leave_CTP + Leave_CYS => Leave_CMP + Leave_PPI + Leave_PROTON + Leave_R-4-PHOSPHOPANTOTHENOYL-L-CYSTEINE in the cytosol. Leave R P-PANTOCYSLIG-RXN c, encoded by Leave_GN7V-48857 or Leave_GN7V-62868.
- Leave_PROTON + Leave_R-4-PHOSPHOPANTOTHENOYL-L-CYSTEINE => Leave_CARBON-DIOXIDE + Leave_PANTETHEINE-P in the cytosol. Leave R P-PANTOCYSDECARB-RXN c, encoded by Leave_GN7V-49661 or Leave_GN7V-49902 or Leave_GN7V-51495 or Leave_GN7V-52287 or Leave_GN7V-53775 or Leave_GN7V-54281 or Leave_GN7V-57339 or Leave_GN7V-58019 or Leave_GN7V-63122.
- Leave_ATP + Leave_PANTETHEINE-P + Leave_PROTON => Leave_DEPHOSPHO-COA + Leave_PPI in the cytosol. Leave R PANTEPADENYLYLTRAN-RXN c, encoded by Leave_GN7V-40612 or Leave_GN7V-48889.
- Root_4-P-PANTOTHENATE + Root_CTP + Root_CYS => Root_CMP + Root_PPI + Root_PROTON + Root_R-4-PHOSPHOPANTOTHENOYL-L-CYSTEINE in the cytosol. Root R P-PANTOCYSLIG-RXN c, encoded by Root_GN7V-48857 or Root_GN7V-62868.
- Root_PROTON + Root_R-4-PHOSPHOPANTOTHENOYL-L-CYSTEINE => Root_CARBON-DIOXIDE + Root_PANTETHEINE-P in the cytosol. Root R P-PANTOCYSDECARB-RXN c, encoded by Root_GN7V-49661 or Root_GN7V-49902 or Root_GN7V-51495 or Root_GN7V-52287 or Root_GN7V-53775 or Root_GN7V-54281 or Root_GN7V-57339 or Root_GN7V-58019 or Root_GN7V-63122.
- Root_ATP + Root_PANTETHEINE-P + Root_PROTON => Root_DEPHOSPHO-COA + Root_PPI in the cytosol. Root R PANTEPADENYLYLTRAN-RXN c, encoded by Root_GN7V-40612 or Root_GN7V-48889.